Reactions with no subsystem in Clostridium tetani E88 (part 2 of 4)
Subsystem of Clostridium tetani E88 SEED model (ModelSEED/ProjectNotebooks), a genome-scale metabolic model of Clostridium tetani E88. It holds 614 reactions and 302 genes.

197. guanylate kinase (GMP:dATP) (rxn09562), EC 2.7.4.8
   dATP + GMP <=> GDP + dADP  (cytosol)
   Genes: peg.1070

198. dATP:cytidine 5'-phosphotransferase (rxn01128), EC 2.7.1.48
   dATP + Cytidine <=> CMP + dADP  (cytosol)
   Genes: peg.932

199. dCTP:cytidine 5'-phosphotransferase (rxn01705), EC 2.7.1.48
   dCTP + Cytidine <=> CMP + dCDP  (cytosol)
   Genes: peg.932

200. UDP-N-acetylglucosamine-N-acetylmuramyl-(pentapeptide)pyrophosphoryl-undecaprenol N-acetylglucosamine transferase (rxn03933), EC 2.4.1.227
   UDP-N-acetylglucosamine + MurAc(oyl-L-Ala-D-gamma-Glu-L-Lys-D-Ala-D-Ala)-diphospho- undecaprenol <=> UDP + Undecaprenyl-diphospho-N-acetylmuramoyl-(N-acetylglucosamine)-L-alanyl-gamma-D-glutamyl-L-lysyl-D-alanyl-D-alanine  (cytosol)
   Genes: peg.1560

201. isoheptadecanoyl-CDPdiacylglycerol-serine O-phosphatidyltransferase (rxn10226), EC 2.7.8.8
   L-Serine + CDP-1,2-diisoheptadecanoylglycerol => CMP + H+ + Diisoheptadecanoylphosphatidylserine  (cytosol)
   Genes: peg.1202 or peg.270

202. isoheptadecanoyl-Diacylglycerol kinase (rxn10253), EC 2.7.1.107
   ATP + 1,2-Diisoheptadecanoyl-sn-glycerol <=> ADP + 1,2-diisoheptadecanoyl-sn-glycerol 3-phosphate  (cytosol)
   Genes: peg.1809

203. isoheptadecanoyl-glycerol-3-phosphate O-acyltransferase (rxn10205), EC 2.3.1.15
   Glycerol-3-phosphate + fa11coa => CoA + 1-isoheptadecanoyl-sn-glycerol 3-phosphate  (cytosol)
   Genes: peg.1095

204. stearyl-ACP:[acyl-carrier-protein] transferase (rxn05459), EC 2.3.1.3
   CoA + Octodecanoyl-ACP <=> strcoa + ACP  (cytosol)
   Genes: peg.66

205. stearoyl-1-acylglycerol-3-phosphate O-acyltransferase (rxn10213), EC 2.3.1.51
   strcoa + 1-octadecanoyl-sn-glycerol 3-phosphate => CoA + 1,2-dioctadecanoyl-sn-glycerol 3-phosphate  (cytosol)
   Genes: peg.276 or peg.456

206. CDP-diacylglycerol synthetase (n-C18:0) (rxn08311), EC 2.7.7.41
   CTP + 1,2-dioctadecanoyl-sn-glycerol 3-phosphate <=> PPi + CDP-1,2-dioctadecanoylglycerol  (cytosol)
   Genes: peg.1118

207. Phosphatidylserine syntase (n-C18:0) (rxn09210), EC 2.7.8.8
   L-Serine + CDP-1,2-dioctadecanoylglycerol => CMP + H+ + phosphatidylserine dioctadecanoyl  (cytosol)
   Genes: peg.1202 or peg.270

208. diacylglycerol kinase (n-C18:0) (rxn08299), EC 2.7.1.107
   ATP + 1,2-Diacyl-sn-glycerol dioctadecanoyl <=> ADP + 1,2-dioctadecanoyl-sn-glycerol 3-phosphate  (cytosol)
   Genes: peg.1809

209. stearoyl-glycerol-3-phosphate O-acyltransferase (rxn10204), EC 2.3.1.15
   Glycerol-3-phosphate + strcoa => CoA + 1-octadecanoyl-sn-glycerol 3-phosphate  (cytosol)
   Genes: peg.1095

210. 1-octadecanoyl-sn-glycerol 3-phosphate O-acyltransferase (n-C18:0) (rxn08088), EC 2.3.1.51
   Octadecanoyl-ACP + 1-octadecanoyl-sn-glycerol 3-phosphate => ACP + 1,2-dioctadecanoyl-sn-glycerol 3-phosphate  (cytosol)
   Genes: peg.276 or peg.456

211. Lysophospholipase L1 (2-acylglycerophosphotidate, n-C18:0) (periplasm) (rxn10368), EC 3.1.1.5
   H2O + 1-octadecanoyl-sn-glycerol 3-phosphate <=> H+ + Glycerol-3-phosphate + ocdca_C18H35O2  (cytosol)
   Genes: peg.695

212. glycerol-3-phosphate acyltransferase (C14:0) (rxn08547), EC 2.3.1.15
   Glycerol-3-phosphate + Myristoyl-ACP => ACP + 1-tetradecanoyl-sn-glycerol 3-phosphate  (cytosol)
   Genes: peg.1095

213. 1-tetradecanoyl-sn-glycerol 3-phosphate O-acyltransferase (n-C14:0) (rxn08084), EC 2.3.1.51
   Myristoyl-ACP + 1-tetradecanoyl-sn-glycerol 3-phosphate => ACP + 1,2-ditetradecanoyl-sn-glycerol 3-phosphate  (cytosol)
   Genes: peg.276 or peg.456

214. CDP-diacylglycerol synthetase (n-C14:0) (rxn08307), EC 2.7.7.41
   CTP + 1,2-ditetradecanoyl-sn-glycerol 3-phosphate <=> PPi + CDP-1,2-ditetradecanoylglycerol  (cytosol)
   Genes: peg.1118

215. Phosphatidylserine syntase (n-C14:0) (rxn09206), EC 2.7.8.8
   L-Serine + CDP-1,2-ditetradecanoylglycerol => CMP + H+ + phosphatidylserine ditetradecanoyl  (cytosol)
   Genes: peg.1202 or peg.270

216. Phosphatidylglycerol synthase (n-C14:0) (rxn09109), EC 2.7.8.5
   Glycerol-3-phosphate + CDP-1,2-ditetradecanoylglycerol <=> CMP + Phosphatidylglycerophosphate ditetradecanoyl  (cytosol)
   Genes: peg.1139 or peg.54

217. diacylglycerol kinase (n-C14:0) (rxn08295), EC 2.7.1.107
   ATP + 1,2-Diacyl-sn-glycerol ditetradecanoyl <=> ADP + 1,2-ditetradecanoyl-sn-glycerol 3-phosphate  (cytosol)
   Genes: peg.1809

218. myristoyl-1-acylglycerol-3-phosphate O-acyltransferase (rxn10212), EC 2.3.1.51
   Myristoyl-CoA + 1-tetradecanoyl-sn-glycerol 3-phosphate => CoA + 1,2-ditetradecanoyl-sn-glycerol 3-phosphate  (cytosol)
   Genes: peg.276 or peg.456

219. Lysophospholipase L2 (2-acylglycerophosphotidate, n-C14:0) (rxn08818), EC 3.1.1.5
   H2O + 2-tetradecanoyl-sn-glycerol 3-phosphate <=> H+ + Glycerol-3-phosphate + Myristic acid  (cytosol)
   Genes: peg.695

220. Phosphatidylglycerol synthase (n-C18:1) (rxn09114), EC 2.7.8.5
   Glycerol-3-phosphate + CDP-1,2-dioctadec-11-enoylglycerol <=> CMP + Phosphatidylglycerophosphate dioctadec-11-enoyl  (cytosol)
   Genes: peg.1139 or peg.54

221. Lysophospholipase L2 (2-acylglycerophosphotidate, n-C12:0) (rxn08817), EC 3.1.1.5
   H2O + 2-dodecanoyl-sn-glycerol 3-phosphate <=> H+ + Glycerol-3-phosphate + ddca  (cytosol)
   Genes: peg.695

222. Phosphatidylglycerol synthase (n-C12:0) (rxn09108), EC 2.7.8.5
   Glycerol-3-phosphate + CDP-1,2-didodecanoylglycerol <=> CMP + Phosphatidylglycerophosphate didodecanoyl  (cytosol)
   Genes: peg.1139 or peg.54

223. Lysophospholipase L1 (2-acylglycerophosphotidate, n-C14:1) (periplasm) (rxn08798), EC 3.1.1.5
   H2O + 1-tetradec-7-enoyl-sn-glycerol 3-phosphate <=> H+ + Glycerol-3-phosphate + tetradecenoate  (cytosol)
   Genes: peg.695

224. glycerol-3-phosphate acyltransferase (C16:1) (rxn08550), EC 2.3.1.15
   Glycerol-3-phosphate + Hexadecenoyl-ACP => ACP + 1-hexadec-9-enoyl-sn-glycerol 3-phosphate  (cytosol)
   Genes: peg.1095

225. 1-hexadec-7-enoyl-sn-glycerol 3-phosphate O-acyltransferase (n-C16:1) (rxn08087), EC 2.3.1.51
   Hexadecenoyl-ACP + 1-hexadec-9-enoyl-sn-glycerol 3-phosphate => ACP + 1,2-dihexadec-9-enoyl-sn-glycerol 3-phosphate  (cytosol)
   Genes: peg.276 or peg.456

226. CDP-diacylglycerol synthetase (n-C16:1) (rxn08310), EC 2.7.7.41
   CTP + 1,2-dihexadec-9-enoyl-sn-glycerol 3-phosphate <=> PPi + CDP-1,2-dihexadec-9-enoylglycerol  (cytosol)
   Genes: peg.1118

227. Phosphatidylserine syntase (n-C16:1) (rxn09209), EC 2.7.8.8
   L-Serine + CDP-1,2-dihexadec-9-enoylglycerol => CMP + H+ + phosphatidylserine dihexadec-9-enoyl  (cytosol)
   Genes: peg.1202 or peg.270

228. diacylglycerol kinase (n-C16:1) (rxn08298), EC 2.7.1.107
   ATP + 1,2-Diacyl-sn-glycerol dihexadec-9-enoyl <=> ADP + 1,2-dihexadec-9-enoyl-sn-glycerol 3-phosphate  (cytosol)
   Genes: peg.1809

229. Lysophospholipase L2 (2-acylglycerophosphotidate, n-C16:1) (rxn08821), EC 3.1.1.5
   H2O + 2-hexadec-9-enoyl-sn-glycerol 3-phosphate <=> H+ + Glycerol-3-phosphate + hexadecenoate  (cytosol)
   Genes: peg.695

230. anteisoheptadecanoyl-glycerol-3-phosphate O-acyltransferase (rxn10206), EC 2.3.1.15
   Glycerol-3-phosphate + fa12coa => CoA + 1-anteisoheptadecanoyl-sn-glycerol 3-phosphate  (cytosol)
   Genes: peg.1095

231. Lysophospholipase L1 (2-acylglycerophosphotidate, n-C12:0) (periplasm) (rxn08796), EC 3.1.1.5
   H2O + 1-dodecanoyl-sn-glycerol 3-phosphate <=> H+ + Glycerol-3-phosphate + ddca  (cytosol)
   Genes: peg.695

232. Lysophospholipase L1 (2-acylglycerophosphotidate, n-C18:1) (periplasm) (rxn08802), EC 3.1.1.5
   H2O + 1-octadec-11-enoyl-sn-glycerol 3-phosphate <=> H+ + Glycerol-3-phosphate + octadecenoate  (cytosol)
   Genes: peg.695

233. Phosphatidylglycerol synthase (n-C14:1) (rxn09110), EC 2.7.8.5
   Glycerol-3-phosphate + CDP-1,2-ditetradec-7-enoylglycerol <=> CMP + Phosphatidylglycerophosphate ditetradec-7-enoyl  (cytosol)
   Genes: peg.1139 or peg.54

234. glycerol-3-phosphate acyltransferase (C18:1) (rxn08552), EC 2.3.1.15
   Glycerol-3-phosphate + Octadecenoyl-ACP => ACP + 1-octadec-11-enoyl-sn-glycerol 3-phosphate  (cytosol)
   Genes: peg.1095

235. 1-octadec-7-enoyl-sn-glycerol 3-phosphate O-acyltransferase (n-C18:1) (rxn08089), EC 2.3.1.51
   Octadecenoyl-ACP + 1-octadec-11-enoyl-sn-glycerol 3-phosphate => ACP + 1,2-dioctadec-11-enoyl-sn-glycerol 3-phosphate  (cytosol)
   Genes: peg.276 or peg.456

236. CDP-diacylglycerol synthetase (n-C18:1) (rxn08312), EC 2.7.7.41
   CTP + 1,2-dioctadec-11-enoyl-sn-glycerol 3-phosphate <=> PPi + CDP-1,2-dioctadec-11-enoylglycerol  (cytosol)
   Genes: peg.1118

237. Phosphatidylserine syntase (n-C18:1) (rxn09211), EC 2.7.8.8
   L-Serine + CDP-1,2-dioctadec-11-enoylglycerol => CMP + H+ + phosphatidylserine dioctadec-11-enoyl  (cytosol)
   Genes: peg.1202 or peg.270

238. diacylglycerol kinase (n-C18:1) (rxn08300), EC 2.7.1.107
   ATP + 1,2-Diacyl-sn-glycerol dioctadec-11-enoyl <=> ADP + 1,2-dioctadec-11-enoyl-sn-glycerol 3-phosphate  (cytosol)
   Genes: peg.1809

239. Lysophospholipase L2 (2-acylglycerophosphotidate, n-C18:0) (rxn08822), EC 3.1.1.5
   H2O + 2-octadecanoyl-sn-glycerol 3-phosphate <=> H+ + Glycerol-3-phosphate + ocdca  (cytosol)
   Genes: peg.695

240. glycerol-3-phosphate acyltransferase (C16:0) (rxn08549), EC 2.3.1.15
   Glycerol-3-phosphate + Palmitoyl-ACP => ACP + 1-hexadecanoyl-sn-glycerol 3-phosphate  (cytosol)
   Genes: peg.1095

241. Lysophospholipase L1 (2-acylglycerophosphotidate, n-C18:0) (periplasm) (rxn08801), EC 3.1.1.5
   H2O + 1-octadecanoyl-sn-glycerol 3-phosphate <=> H+ + Glycerol-3-phosphate + ocdca  (cytosol)
   Genes: peg.695

242. Lysophospholipase L2 (2-acylglycerophosphotidate, n-C18:0) (rxn10371), EC 3.1.1.5
   H2O + 2-octadecanoyl-sn-glycerol 3-phosphate <=> H+ + Glycerol-3-phosphate + ocdca_C18H35O2  (cytosol)
   Genes: peg.695

243. Lysophospholipase L2 (2-acylglycerophosphotidate, n-C16:0) (rxn08820), EC 3.1.1.5
   H2O + 2-hexadecanoyl-sn-glycerol 3-phosphate <=> H+ + Glycerol-3-phosphate + Palmitate  (cytosol)
   Genes: peg.695

244. CTP:sn-glycerol-3-phosphate cytidylyltransferase (rxn00621), EC 2.7.7.39
   CTP + Glycerol-3-phosphate <=> PPi + CDPglycerol  (cytosol)
   Genes: GAP FILLING

245. stearoyl-lipoteichoic acid synthesis (n=24), linked, unsubstituted (rxn10291), EC 2.7.8.12
   24 CDPglycerol + Diglucosyl-1,2 distearoylglycerol <=> 24 CMP + Stearoyllipoteichoic acid (n=24), linked, unsubstituted  (cytosol)
   Genes: INITIAL GAP FILLING

246. stearoyl-lipoteichoic acid synthesis (n=24), linked, glucose substituted (rxn10300), EC 2.4.1.52
   24 UDP-glucose + Stearoyllipoteichoic acid (n=24), linked, unsubstituted <=> 24 UDP + Stearoyllipoteichoic acid (n=24), linked, glucose substituted  (cytosol)
   Genes: peg.2023

247. stearoyl-lipoteichoic acid synthesis (n=24), linked, N-acetylglucosamine substituted (rxn10309), EC 2.7.8.-
   24 UDP-N-acetylglucosamine + Stearoyllipoteichoic acid (n=24), linked, unsubstituted <=> 24 UDP + Stearoyllipoteichoic acid (n=24), linked, N-acetyl-D-glucosamine  (cytosol)
   Genes: peg.237

248. stearoyl-lipoteichoic acid synthesis (n=24), unlinked, D-alanine substituted (rxn10318)
   24 ATP + 24 D-Alanine + Stearoyllipoteichoic acid (n=24), linked, unsubstituted => 24 PPi + 24 AMP + Stearoyllipoteichoic acid (n=24), linked, D-alanine substituted  (cytosol)
   Genes: INITIAL GAP FILLING

249. isoheptadecanoyl-lipoteichoic acid synthesis (n=24), linked, unsubstituted (rxn10292), EC 2.7.8.12
   24 CDPglycerol + Diglucosyl-1,2 diisoheptadecanoylglycerol <=> 24 CMP + Isoheptadecanoyllipoteichoic acid (n=24), linked, unsubstituted  (cytosol)
   Genes: INITIAL GAP FILLING

250. isoheptadecanoyl-lipoteichoic acid synthesis (n=24), linked, N-acetylglucosamine substituted (rxn10310), EC 2.7.8.-
   24 UDP-N-acetylglucosamine + Isoheptadecanoyllipoteichoic acid (n=24), linked, unsubstituted <=> 24 UDP + Isoheptadecanoyllipoteichoic acid (n=24), linked, N-acetyl-D-glucosamine  (cytosol)
   Genes: peg.237

251. isoheptadecanoyl-lipoteichoic acid synthesis (n=24), linked, glucose substituted (rxn10301), EC 2.4.1.52
   24 UDP-glucose + Isoheptadecanoyllipoteichoic acid (n=24), linked, unsubstituted <=> 24 UDP + Isoheptadecanoyllipoteichoic acid (n=24), linked, glucose substituted  (cytosol)
   Genes: peg.2023

252. isoheptadecanoyl-lipoteichoic acid synthesis (n=24), unlinked, D-alanine substituted (rxn10319)
   24 ATP + 24 D-Alanine + Isoheptadecanoyllipoteichoic acid (n=24), linked, unsubstituted => 24 PPi + 24 AMP + Isoheptadecanoyllipoteichoic acid (n=24), linked, D-alanine substituted  (cytosol)
   Genes: INITIAL GAP FILLING

253. anteisoheptadecanoyl-lipoteichoic acid synthesis (n=24), linked, unsubstituted (rxn10293), EC 2.7.8.12
   24 CDPglycerol + Diglucosyl-1,2 dianteisoheptadecanoylglycerol <=> 24 CMP + Anteisoheptadecanoyllipoteichoic acid (n=24), linked, unsubstituted  (cytosol)
   Genes: INITIAL GAP FILLING

254. anteisoheptadecanoyl-lipoteichoic acid synthesis (n=24), linked, glucose substituted (rxn10302), EC 2.4.1.52
   24 UDP-glucose + Anteisoheptadecanoyllipoteichoic acid (n=24), linked, unsubstituted <=> 24 UDP + Anteisoheptadecanoyllipoteichoic acid (n=24), linked, glucose substituted  (cytosol)
   Genes: peg.2023

255. anteisoheptadecanoyl-lipoteichoic acid synthesis (n=24), linked, N-acetylglucosamine substituted (rxn10311), EC 2.7.8.-
   24 UDP-N-acetylglucosamine + Anteisoheptadecanoyllipoteichoic acid (n=24), linked, unsubstituted <=> 24 UDP + Anteisoheptadecanoyllipoteichoic acid (n=24), linked, N-acetyl-D-glucosamine  (cytosol)
   Genes: peg.237

256. anteisoheptadecanoyl-lipoteichoic acid synthesis (n=24), unlinked, D-alanine substituted (rxn10320)
   24 ATP + 24 D-Alanine + Anteisoheptadecanoyllipoteichoic acid (n=24), linked, unsubstituted => 24 PPi + 24 AMP + Anteisoheptadecanoyllipoteichoic acid (n=24), linked, D-alanine substituted  (cytosol)
   Genes: INITIAL GAP FILLING

257. Lysophospholipase L1 (2-acylglycerophosphoglycerol, n-C16:0) (periplasm) (rxn08813), EC 3.1.1.5
   H2O + 1-Acyl-sn-glycero-3-phosphoglycerol hexadecanoyl <=> H+ + Palmitate + Glycerophosphoglycerol  (cytosol)
   Genes: peg.695

258. Lysophospholipase L2 (2-acylglycerophosphoglycerol, n-C16:0) (rxn08848), EC 3.1.1.5
   H2O + 2-Acyl-sn-glycero-3-phosphoglycerol hexadecanoyl <=> H+ + Palmitate + Glycerophosphoglycerol  (cytosol)
   Genes: peg.695

259. Lysophospholipase L2 (2-acylglycerophosphoglycerol, n-C18:1) (rxn08851), EC 3.1.1.5
   H2O + 2-Acyl-sn-glycero-3-phosphoglycerol octadec-11-enoyl <=> H+ + Glycerophosphoglycerol + octadecenoate  (cytosol)
   Genes: peg.695

260. Lysophospholipase L1 (2-acylglycerophosphoglycerol, n-C14:0) (periplasm) (rxn08811), EC 3.1.1.5
   H2O + 1-Acyl-sn-glycero-3-phosphoglycerol tetradecanoyl <=> H+ + Glycerophosphoglycerol + Myristic acid  (cytosol)
   Genes: peg.695

261. Lysophospholipase L2 (2-acylglycerophosphoglycerol, n-C18:0) (rxn10373), EC 3.1.1.5
   H2O + 2-Acyl-sn-glycero-3-phosphoglycerol octadecanoyl <=> H+ + Glycerophosphoglycerol + ocdca_C18H35O2  (cytosol)
   Genes: peg.695

262. Lysophospholipase L1 (2-acylglycerophosphoglycerol, n-C18:0) (periplasm) (rxn10370), EC 3.1.1.5
   H2O + 1-Acyl-sn-glycero-3-phosphoglycerol octadecanoyl <=> H+ + Glycerophosphoglycerol + ocdca_C18H35O2  (cytosol)
   Genes: peg.695

263. Lysophospholipase L1 (2-acylglycerophosphoglycerol, n-C12:0) (periplasm) (rxn08810), EC 3.1.1.5
   H2O + 1-Acyl-sn-glycero-3-phosphoglycerol dodecanoyl <=> H+ + ddca + Glycerophosphoglycerol  (cytosol)
   Genes: peg.695

264. Lysophospholipase L2 (2-acylglycerophosphoethanolamine, n-C12:0) (rxn08838), EC 3.1.1.5
   H2O + 2-Acyl-sn-glycero-3-phosphoethanolamine dodecanoyl <=> H+ + Glycerophosphoethanolamine + ddca  (cytosol)
   Genes: peg.695

265. Lysophospholipase L1 (2-acylglycerophosphoethanolamine, n-C16:1) (periplasm) (rxn08807), EC 3.1.1.5
   H2O + 1-Acyl-sn-glycero-3-phosphoethanolamine hexadec-9-enoyl <=> H+ + Glycerophosphoethanolamine + hexadecenoate  (cytosol)
   Genes: peg.695

266. Lysophospholipase L1 (2-acylglycerophosphoethanolamine, n-C18:1) (periplasm) (rxn08809), EC 3.1.1.5
   H2O + L-2-Lysophosphatidylethanolamine <=> H+ + Glycerophosphoethanolamine + octadecenoate  (cytosol)
   Genes: peg.695

267. Lysophospholipase L2 (2-acylglycerophosphoethanolamine, n-C18:1) (rxn08844), EC 3.1.1.5
   H2O + 2-Acyl-sn-glycero-3-phosphoethanolamine octadec-11-enoyl <=> H+ + Glycerophosphoethanolamine + octadecenoate  (cytosol)
   Genes: peg.695

268. Lysophospholipase L1 (2-acylglycerophosphoethanolamine, n-C14:0) (periplasm) (rxn08804), EC 3.1.1.5
   H2O + 1-Acyl-sn-glycero-3-phosphoethanolamine tetradecanoyl <=> H+ + Glycerophosphoethanolamine + Myristic acid  (cytosol)
   Genes: peg.695

269. Lysophospholipase L2 (2-acylglycerophosphoethanolamine, n-C14:0) (rxn08839), EC 3.1.1.5
   H2O + 2-Acyl-sn-glycero-3-phosphoethanolamine tetradecanoyl <=> H+ + Glycerophosphoethanolamine + Myristic acid  (cytosol)
   Genes: peg.695

270. Lysophospholipase L2 (2-acylglycerophosphoethanolamine, n-C18:0) (rxn08843), EC 3.1.1.5
   H2O + 2-Acyl-sn-glycero-3-phosphoethanolamine (n-C18:0) <=> H+ + Glycerophosphoethanolamine + ocdca  (cytosol)
   Genes: peg.695

271. Lysophospholipase L1 (2-acylglycerophosphoethanolamine, n-C14:1) (periplasm) (rxn08805), EC 3.1.1.5
   H2O + 1-Acyl-sn-glycero-3-phosphoethanolamine tetradec-7-enoyl <=> H+ + Glycerophosphoethanolamine + tetradecenoate  (cytosol)
   Genes: peg.695

272. Lysophospholipase L1 (2-acylglycerophosphoethanolamine, n-C12:0) (periplasm) (rxn08803), EC 3.1.1.5
   H2O + 1-Acyl-sn-glycero-3-phosphoethanolamine dodecanoyl <=> H+ + Glycerophosphoethanolamine + ddca  (cytosol)
   Genes: peg.695

273. Lysophospholipase L2 (2-acylglycerophosphoethanolamine, n-C14:1) (rxn08840), EC 3.1.1.5
   H2O + 2-Acyl-sn-glycero-3-phosphoethanolamine tetradec-7-enoyl <=> H+ + Glycerophosphoethanolamine + tetradecenoate  (cytosol)
   Genes: peg.695

274. Lysophospholipase L2 (2-acylglycerophosphoglycerol, n-C14:1) (rxn08847), EC 3.1.1.5
   H2O + 2-Acyl-sn-glycero-3-phosphoglycerol tetradec-7-enoyl <=> H+ + Glycerophosphoglycerol + tetradecenoate  (cytosol)
   Genes: peg.695

275. Lysophospholipase L1 (2-acylglycerophosphoglycerol, n-C18:0) (periplasm) (rxn08815), EC 3.1.1.5
   H2O + 1-Acyl-sn-glycero-3-phosphoglycerol octadecanoyl <=> H+ + ocdca + Glycerophosphoglycerol  (cytosol)
   Genes: peg.695

276. Lysophospholipase L2 (2-acylglycerophosphoglycerol, n-C18:0) (rxn08850), EC 3.1.1.5
   H2O + 2-Acyl-sn-glycero-3-phosphoglycerol octadecanoyl <=> H+ + ocdca + Glycerophosphoglycerol  (cytosol)
   Genes: peg.695

277. Phospholipase A2 (phosphatidylglycerol, n-C18:0) (periplasm) (rxn09163), EC 3.1.1.4
   H2O + Phosphatidylglycerol dioctadecanoyl <=> H+ + ocdca + 1-Acyl-sn-glycero-3-phosphoglycerol octadecanoyl  (cytosol)
   Genes: GAP FILLING

278. Lysophospholipase L1 (2-acylglycerophosphoglycerol, n-C16:1) (periplasm) (rxn08814), EC 3.1.1.5
   H2O + 1-Acyl-sn-glycero-3-phosphoglycerol hexadec-9-enoyl <=> H+ + Glycerophosphoglycerol + hexadecenoate  (cytosol)
   Genes: peg.695

279. Lysophospholipase L1 (2-acylglycerophosphoglycerol, n-C18:1) (periplasm) (rxn08816), EC 3.1.1.5
   H2O + 1-Acyl-sn-glycero-3-phosphoglycerol octadec-11-enoyl <=> H+ + Glycerophosphoglycerol + octadecenoate  (cytosol)
   Genes: peg.695

280. Lysophospholipase L2 (2-acylglycerophosphoglycerol, n-C14:0) (rxn08846), EC 3.1.1.5
   H2O + 2-Acyl-sn-glycero-3-phosphoglycerol tetradecanoyl <=> H+ + Glycerophosphoglycerol + Myristic acid  (cytosol)
   Genes: peg.695

281. Lysophospholipase L2 (2-acylglycerophosphoglycerol, n-C12:0) (rxn08845), EC 3.1.1.5
   H2O + 2-Acyl-sn-glycero-3-phosphoglycerol dodecanoyl <=> H+ + ddca + Glycerophosphoglycerol  (cytosol)
   Genes: peg.695

282. Lysophospholipase L2 (2-acylglycerophosphoglycerol, n-C16:1) (rxn08849), EC 3.1.1.5
   H2O + 2-Acyl-sn-glycero-3-phosphoglycerol hexadec-9-enoyl <=> H+ + Glycerophosphoglycerol + hexadecenoate  (cytosol)
   Genes: peg.695

283. Lysophospholipase L1 (2-acylglycerophosphoglycerol, n-C14:1) (periplasm) (rxn08812), EC 3.1.1.5
   H2O + 1-Acyl-sn-glycero-3-phosphoglycerol tetradec-7-enoyl <=> H+ + Glycerophosphoglycerol + tetradecenoate  (cytosol)
   Genes: peg.695

284. 1-tetradecanoyl-sn-glycerol 3-phosphate O-acyltransferase (n-C12:0) (rxn08083), EC 2.3.1.51
   Dodecanoyl-ACP + 1-dodecanoyl-sn-glycerol 3-phosphate => ACP + 1,2-didodecanoyl-sn-glycerol 3-phosphate  (cytosol)
   Genes: peg.276 or peg.456

285. CDP-diacylglycerol synthetase (n-C12:0) (rxn08306), EC 2.7.7.41
   CTP + 1,2-didodecanoyl-sn-glycerol 3-phosphate <=> PPi + CDP-1,2-didodecanoylglycerol  (cytosol)
   Genes: peg.1118

286. Phosphatidylserine syntase (n-C12:0) (rxn09205), EC 2.7.8.8
   L-Serine + CDP-1,2-didodecanoylglycerol => CMP + H+ + phosphatidylserine didodecanoyl  (cytosol)
   Genes: peg.1202 or peg.270

287. diacylglycerol kinase (n-C12:0) (rxn08294), EC 2.7.1.107
   ATP + 1,2-Diacyl-sn-glycerol didodecanoyl <=> ADP + 1,2-didodecanoyl-sn-glycerol 3-phosphate  (cytosol)
   Genes: peg.1809

288. 5-methyl-3-oxo-hexanoyl-ACP:NADP+ oxidoreductase (rxn05385), EC 1.1.1.0
   NADPH + H+ + 5-methyl-3-oxo-hexanoyl-ACP <=> NADP + 5-methyl-3-hydroxy-hexanoyl-ACP  (cytosol)
   Genes: peg.67 or peg.681

289. 5-methyl-3-hydroxy-hexanoyl-ACP hydro-lyase (rxn05386), EC 4.2.1.0
   5-methyl-3-hydroxy-hexanoyl-ACP <=> H2O + 5-methyl-trans-hex-2-enoyl-ACP  (cytosol)
   Genes: peg.70

290. 5-methyl-trans-hex-2-enoyl-ACP:NADP+ oxidoreductase (A-specific) (rxn05387), EC 1.3.1.0
   NADPH + H+ + 5-methyl-trans-hex-2-enoyl-ACP => NADP + 5-methyl-hexanoyl-ACP  (cytosol)
   Genes: GAP FILLING

291. 5-methyl-hexanoyl-ACP:malonyl-[acyl-carrier-protein] C-acyltransferase (decarboxylating) (rxn05388), EC 2.3.1.0
   H+ + Malonyl-acyl-carrierprotein- + 5-methyl-hexanoyl-ACP => CO2 + ACP + 7-methyl-3-oxo-octanoyl-ACP  (cytosol)
   Genes: peg.64 and peg.68

292. 7-methyl-3-oxo-octanoyl-ACP:NADP+ oxidoreductase (rxn05389), EC 1.1.1.0
   NADPH + H+ + 7-methyl-3-oxo-octanoyl-ACP <=> NADP + 7-methyl-3-hydroxy-octanoyl-ACP  (cytosol)
   Genes: peg.67 or peg.681

293. 7-methyl-3-hydroxy-octanoyl-ACP hydro-lyase (rxn05390), EC 4.2.1.0
   7-methyl-3-hydroxy-octanoyl-ACP <=> H2O + 7-methyl-trans-oct-2-enoyl-ACP  (cytosol)
   Genes: peg.70

294. 7-methyl-trans-oct-2-enoyl-ACP:NAD+ oxidoreductase (A-specific) (rxn05440), EC 1.3.1.0
   NADH + H+ + 7-methyl-trans-oct-2-enoyl-ACP => NAD + 7-methyl-octanoyl-ACP  (cytosol)
   Genes: GAP FILLING

295. 7-methyl-octanoyl-ACP:malonyl-[acyl-carrier-protein] C-acyltransferase (decarboxylating) (rxn05392), EC 2.3.1.0
   H+ + Malonyl-acyl-carrierprotein- + 7-methyl-octanoyl-ACP => CO2 + ACP + 9-methyl-3-oxo-decanoyl-ACP  (cytosol)
   Genes: peg.64 and peg.68

296. 9-methyl-3-oxo-decanoyl-ACP:NADP+ oxidoreductase (rxn05393), EC 1.1.1.0
   NADPH + H+ + 9-methyl-3-oxo-decanoyl-ACP <=> NADP + 9-methyl-3-hydroxy-decanoyl-ACP  (cytosol)
   Genes: peg.67 or peg.681

297. 9-methyl-3-hydroxy-decanoyl-ACP hydro-lyase (rxn05394), EC 4.2.1.0
   9-methyl-3-hydroxy-decanoyl-ACP <=> H2O + 9-methyl-trans-dec-2-enoyl-ACP  (cytosol)
   Genes: peg.70

298. 9-methyl-trans-dec-2-enoyl-ACP:NADP+ oxidoreductase (A-specific) (rxn05395), EC 1.3.1.0
   NADPH + H+ + 9-methyl-trans-dec-2-enoyl-ACP => NADP + 9-methyl-decanoyl-ACP  (cytosol)
   Genes: GAP FILLING

299. 9-methyl-decanoyl-ACP:malonyl-[acyl-carrier-protein] C-acyltransferase (decarboxylating) (rxn05396), EC 2.3.1.0
   H+ + Malonyl-acyl-carrierprotein- + 9-methyl-decanoyl-ACP => CO2 + ACP + 11-methyl-3-oxo-dodecanoyl-ACP  (cytosol)
   Genes: peg.64 and peg.68

300. 11-methyl-3-oxo-dodecanoyl-ACP:NADP+ oxidoreductase (rxn05397), EC 1.1.1.0
   NADPH + H+ + 11-methyl-3-oxo-dodecanoyl-ACP <=> NADP + 11-methyl-3-hydroxy-dodecanoyl-ACP  (cytosol)
   Genes: peg.67 or peg.681

301. 11-methyl-3-hydroxy-dodecanoyl-ACP hydro-lyase (rxn05398), EC 4.2.1.0
   11-methyl-3-hydroxy-dodecanoyl-ACP <=> H2O + 11-methyl-trans-dodec-2-enoyl-ACP  (cytosol)
   Genes: peg.70

302. 11-methyl-trans-dodec-2-enoyl-ACP:NADP+ oxidoreductase (A-specific) (rxn05399), EC 1.3.1.0
   NADPH + H+ + 11-methyl-trans-dodec-2-enoyl-ACP => NADP + 11-methyl-dodecanoyl-ACP  (cytosol)
   Genes: GAP FILLING

303. 11-methyl-dodecanoyl-ACP:malonyl-[acyl-carrier-protein] C-acyltransferase (decarboxylating) (rxn05400), EC 2.3.1.0
   H+ + Malonyl-acyl-carrierprotein- + 11-methyl-dodecanoyl-ACP => CO2 + ACP + 13-methyl-3-oxo-tetra-decanoyl-ACP  (cytosol)
   Genes: peg.64 and peg.68

304. 13-methyl-3-oxo-tetra-decanoyl-ACP:NADP+ oxidoreductase (rxn05401), EC 1.1.1.0
   NADPH + H+ + 13-methyl-3-oxo-tetra-decanoyl-ACP <=> NADP + 13-methyl-3-hydroxy-tetra-decanoyl-ACP  (cytosol)
   Genes: peg.67 or peg.681

305. 13-methyl-3-hydroxy-tetra-decanoyl-ACP hydro-lyase (rxn05402), EC 4.2.1.0
   13-methyl-3-hydroxy-tetra-decanoyl-ACP <=> H2O + 13-methyl-trans-tetra-dec-2-enoyl-ACP  (cytosol)
   Genes: peg.70

306. 13-methyl-trans-tetra-dec-2-enoyl-ACP:NADP+ oxidoreductase (A-specific) (rxn05403), EC 1.3.1.0
   NADPH + H+ + 13-methyl-trans-tetra-dec-2-enoyl-ACP => NADP + 13-methyl-tetra-decanoyl-ACP  (cytosol)
   Genes: GAP FILLING

307. 13-methyl-tetra-decanoyl-ACP:malonyl-[acyl-carrier-protein] C-acyltransferase (decarboxylating) (rxn05404), EC 2.3.1.0
   H+ + Malonyl-acyl-carrierprotein- + 13-methyl-tetra-decanoyl-ACP => CO2 + ACP + 15-methyl-3-oxo-hexa-decanoyl-ACP  (cytosol)
   Genes: peg.64 and peg.68

308. 15-methyl-3-oxo-hexa-decanoyl-ACP:NADP+ oxidoreductase (rxn05405), EC 1.1.1.0
   NADPH + H+ + 15-methyl-3-oxo-hexa-decanoyl-ACP <=> NADP + 15-methyl-3-hydroxy-hexa-decanoyl-ACP  (cytosol)
   Genes: peg.67 or peg.681

309. 15-methyl-3-hydroxy-hexa-decanoyl-ACP hydro-lyase (rxn05406), EC 4.2.1.0
   15-methyl-3-hydroxy-hexa-decanoyl-ACP <=> H2O + 15-methyl-trans-hexa-dec-2-enoyl-ACP  (cytosol)
   Genes: peg.70

310. 15-methyl-trans-hexa-dec-2-enoyl-ACP:NAD+ oxidoreductase (A-specific) (rxn05444), EC 1.3.1.0
   NADH + H+ + 15-methyl-trans-hexa-dec-2-enoyl-ACP => NAD + 15-methyl-hexa-decanoyl-ACP  (cytosol)
   Genes: GAP FILLING

311. 4-methyl-3-oxo-hexanoyl-ACP:NADP+ oxidoreductase (rxn05360), EC 1.1.1.0
   NADPH + H+ + 4-methyl-3-oxo-hexanoyl-ACP <=> NADP + 4-methyl-3-hydroxy-hexanoyl-ACP  (cytosol)
   Genes: peg.67 or peg.681

312. 4-methyl-3-hydroxy-hexanoyl-ACP hydro-lyase (rxn05361), EC 4.2.1.0
   4-methyl-3-hydroxy-hexanoyl-ACP <=> H2O + 4-methyl-trans-hex-2-enoyl-ACP  (cytosol)
   Genes: peg.70

313. 4-methyl-trans-hex-2-enoyl-ACP:NADP+ oxidoreductase (A-specific) (rxn05362), EC 1.3.1.0
   NADPH + H+ + 4-methyl-trans-hex-2-enoyl-ACP => NADP + 4-methyl-hexanoyl-ACP  (cytosol)
   Genes: GAP FILLING

314. 4-methyl-hexanoyl-ACP:malonyl-[acyl-carrier-protein] C-acyltransferase (decarboxylating) (rxn05363), EC 2.3.1.0
   H+ + Malonyl-acyl-carrierprotein- + 4-methyl-hexanoyl-ACP => CO2 + ACP + 6-methyl-3-oxo-octanoyl-ACP  (cytosol)
   Genes: peg.64 and peg.68

315. 6-methyl-3-oxo-octanoyl-ACP:NADP+ oxidoreductase (rxn05364), EC 1.1.1.0
   NADPH + H+ + 6-methyl-3-oxo-octanoyl-ACP <=> NADP + 6-methyl-3-hydroxy-octanoyl-ACP  (cytosol)
   Genes: peg.67 or peg.681

316. 6-methyl-3-hydroxy-octanoyl-ACP hydro-lyase (rxn05365), EC 4.2.1.0
   6-methyl-3-hydroxy-octanoyl-ACP <=> H2O + 6-methyl-trans-oct-2-enoyl-ACP  (cytosol)
   Genes: peg.70

317. 6-methyl-trans-oct-2-enoyl-ACP:NADP+ oxidoreductase (A-specific) (rxn05366), EC 1.3.1.0
   NADPH + H+ + 6-methyl-trans-oct-2-enoyl-ACP => NADP + 6-methyl-octanoyl-ACP  (cytosol)
   Genes: GAP FILLING

318. 6-methyl-octanoyl-ACP:malonyl-[acyl-carrier-protein] C-acyltransferase (decarboxylating) (rxn05367), EC 2.3.1.0
   H+ + Malonyl-acyl-carrierprotein- + 6-methyl-octanoyl-ACP => CO2 + ACP + 8-methyl-3-oxo-decanoyl-ACP  (cytosol)
   Genes: peg.64 and peg.68

319. 8-methyl-3-oxo-decanoyl-ACP:NADP+ oxidoreductase (rxn05368), EC 1.1.1.0
   NADPH + H+ + 8-methyl-3-oxo-decanoyl-ACP <=> NADP + 8-methyl-3-hydroxy-decanoyl-ACP  (cytosol)
   Genes: peg.67 or peg.681

320. 8-methyl-3-hydroxy-decanoyl-ACP hydro-lyase (rxn05369), EC 4.2.1.0
   8-methyl-3-hydroxy-decanoyl-ACP <=> H2O + 8-methyl-trans-dec-2-enoyl-ACP  (cytosol)
   Genes: peg.70

321. 8-methyl-trans-dec-2-enoyl-ACP:NADP+ oxidoreductase (A-specific) (rxn05370), EC 1.3.1.0
   NADPH + H+ + 8-methyl-trans-dec-2-enoyl-ACP => NADP + 8-methyl-decanoyl-ACP  (cytosol)
   Genes: GAP FILLING

322. 8-methyl-decanoyl-ACP:malonyl-[acyl-carrier-protein] C-acyltransferase (decarboxylating) (rxn05371), EC 2.3.1.0
   H+ + Malonyl-acyl-carrierprotein- + 8-methyl-decanoyl-ACP => CO2 + ACP + 10-methyl-3-oxo-dodecanoyl-ACP  (cytosol)
   Genes: peg.64 and peg.68

323. 10-methyl-3-oxo-dodecanoyl-ACP:NADP+ oxidoreductase (rxn05372), EC 1.1.1.0
   NADPH + H+ + 10-methyl-3-oxo-dodecanoyl-ACP <=> NADP + 10-methyl-3-hydroxy-dodecanoyl-ACP  (cytosol)
   Genes: peg.67 or peg.681

324. 10-methyl-3-hydroxy-dodecanoyl-ACP hydro-lyase (rxn05373), EC 4.2.1.0
   10-methyl-3-hydroxy-dodecanoyl-ACP <=> H2O + 10-methyl-trans-dodec-2-enoyl-ACP  (cytosol)
   Genes: peg.70

325. 10-methyl-trans-dodec-2-enoyl-ACP:NADP+ oxidoreductase (A-specific) (rxn05374), EC 1.3.1.0
   NADPH + H+ + 10-methyl-trans-dodec-2-enoyl-ACP => NADP + 10-methyl-dodecanoyl-ACP  (cytosol)
   Genes: GAP FILLING

326. 10-methyl-dodecanoyl-ACP:malonyl-[acyl-carrier-protein] C-acyltransferase (decarboxylating) (rxn05375), EC 2.3.1.0
   H+ + Malonyl-acyl-carrierprotein- + 10-methyl-dodecanoyl-ACP => CO2 + ACP + 12-methyl-3-oxo-tetra-decanoyl-ACP  (cytosol)
   Genes: peg.64 and peg.68

327. 12-methyl-3-oxo-tetra-decanoyl-ACP:NADP+ oxidoreductase (rxn05376), EC 1.1.1.0
   NADPH + H+ + 12-methyl-3-oxo-tetra-decanoyl-ACP <=> NADP + 12-methyl-3-hydroxy-tetra-decanoyl-ACP  (cytosol)
   Genes: peg.67 or peg.681